One subsystem of AGORA2 Bilophila sp 4 1 30, a genome-scale metabolic model of Bilophila sp 4 1 30, version 2.01: 14 reactions and 3 genes.

reaction | equation | compartment | EC | gene rule | PMID
Hydroxybenzoate octaprenyltransferase | 4-hydroxybenzoate + all-trans-Octaprenyl diphosphate -> 3-Octaprenyl-4-hydroxybenzoate + Diphosphate | cytosol | 2.5.1.39 | - | -
Octaprenyl-hydroxybenzoate decarboxylase | 3-Octaprenyl-4-hydroxybenzoate + proton -> 2-Octaprenylphenol + Carbon dioxide | cytosol | 4.1.1.- | HMPREF0178_RS13615 or HMPREF0178_RS17305 | -
2-Octaprenylphenol hydroxylase (anaerobic) | 2-Octaprenylphenol + 2 ATP + 3 Water + Nicotinamide adenine dinucleotide -> 2-Octaprenyl-6-hydroxyphenol + 2 ADP + 3 proton + Nicotinamide adenine dinucleotide - reduced + 2 hydrogenphosphate | cytosol | - | - | -
2-octaprenyl-6-hydroxyphenol methylase | 2-Octaprenyl-6-hydroxyphenol + S-Adenosyl-L-methionine -> 2-Octaprenyl-6-methoxyphenol + S-Adenosyl-L-homocysteine + proton | cytosol | 2.1.1.222, 2.1.1.64 | - | -
2-octaprenyl-6-methoxyphenol hydroxylase (anaerobic) | 2-Octaprenyl-6-methoxyphenol + 2 ATP + 3 Water + Nicotinamide adenine dinucleotide -> 2-Octaprenyl-6-methoxy-1,4-benzoquinol + 2 ADP + 3 proton + Nicotinamide adenine dinucleotide - reduced + 2 hydrogenphosphate | cytosol | 1.14.13.- | - | -
2-Octaprenyl-6-methoxy-benzoquinol methylase | 2-Octaprenyl-6-methoxy-1,4-benzoquinol + S-Adenosyl-L-methionine -> 2-Octaprenyl-3-methyl-6-methoxy- 1,4-benzoquinol + S-Adenosyl-L-homocysteine + proton | cytosol | 2.1.1.201 | - | -
2-Octaprenyl-3-methyl-6-methoxy-1,4-benzoquinol hydroxylase (anaerobic) | 2-Octaprenyl-3-methyl-6-methoxy- 1,4-benzoquinol + 2 ATP + 3 Water + Nicotinamide adenine dinucleotide -> 2-Octaprenyl-3-methyl-5-hydroxy-6-methoxy-1,4-benzoquinol + 2 ADP + 3 proton + Nicotinamide adenine dinucleotide - reduced + 2 hydrogenphosphate | cytosol | 1.14.13.- | - | -
3-Dimethylubiquinonol 3-methyltransferase | 2-Octaprenyl-3-methyl-5-hydroxy-6-methoxy-1,4-benzoquinol + S-Adenosyl-L-methionine -> S-Adenosyl-L-homocysteine + proton + Ubiquinol-8 | cytosol | 2.1.1.64 | - | -
S-adenosylmethione:2-demthylmenaquinone methyltransferase (menaquinone 7), reversed | S-Adenosyl-L-homocysteine + proton + Menaquinone 7 -> 2-Demethylmenaquinone 7 + S-Adenosyl-L-methionine | cytosol | 2.1.1.163 | - | -
1,4-dihydroxy-2-naphthoate polyprenyltransferase | 2-Demethylmenaquinone 7 + Carbon dioxide + Nicotinamide adenine dinucleotide - reduced + Diphosphate -> 1,4-Dihydroxy-2-naphthoate + all-trans-Heptaprenyl diphosphate + Nicotinamide adenine dinucleotide | cytosol | 2.5.1.74 | - | -
1,4-dihydroxy-2-naphthoate octaprenyltransferase | 1,4-Dihydroxy-2-naphthoate + proton + all-trans-Octaprenyl diphosphate -> 2-Demethylmenaquinol 8 + Carbon dioxide + Diphosphate | cytosol | 2.5.1.74 | - | -
S-adenosylmethione:2-demthylmenaquinole methyltransferase (menaquinone 8) | 2-Demethylmenaquinol 8 + S-Adenosyl-L-methionine -> S-Adenosyl-L-homocysteine + proton + Menaquinol 8 | cytosol | 2.1.1.163 | - | -
2-heptaprenyl-1,4-naphthoquinone methyltransferase (EC 2.1.1.163) | S-Adenosyl-L-methionine + Demethylphylloquinone <-> S-Adenosyl-L-homocysteine + proton + phylloquinone | cytosol | 2.1.1.- | HMPREF0178_RS10290 | -
S-adenosylmethione:2-demthylmenaquinone methyltransferase (menaquinone 8) | 2-Demethylmenaquinone 8 + S-Adenosyl-L-methionine -> S-Adenosyl-L-homocysteine + proton + Menaquinone 8 | cytosol | - | HMPREF0178_RS10290 | -

Subsystem: Ubiquinone and other terpenoid-quinone biosynthesis